AGORA2 Salmonella enterica subsp enterica serovar Pomona str ATCC 10729: Transport, periplasmatic (part 1 of 6)
Organism: Salmonella enterica subsp enterica serovar Pomona str ATCC 10729
1078 reactions.

reaction | equation | compartment | EC | gene rule | PMID
(S)-propane-1,2-diol diffusion extracellular to periplasm | (S)-propane-1,2-diol [extracellular space] <=> (S)-propane-1,2-diol [periplasm] | several | - | - | -
S-Propane-1,2-diol facilitated transport, periplasmatic | (S)-propane-1,2-diol [periplasm] <=> (S)-propane-1,2-diol [cytosol] | several | - | - | -
1,5-Diaminopentane diffusion extracellular to periplasm | 1,5-Diaminopentane [extracellular space] <=> 1,5-Diaminopentane [periplasm] | several | - | - | -
Lysine/Cadaverine antiporter, periplasmatic | 1,5-Diaminopentane [cytosol] + H+ [periplasm] + L-lysine [periplasm] <=> 1,5-Diaminopentane [periplasm] + H+ [cytosol] + L-lysine [cytosol] | several | - | - | -
L-lysine reversible transport via proton symport, periplasmatic | H+ [periplasm] + L-lysine [periplasm] <=> H+ [cytosol] + L-lysine [cytosol] | several | - | - | -
L-lysine transport out via proton antiport (cytoplasm to extracellular), periplasmatic | H+ [periplasm] + L-lysine [cytosol] => H+ [cytosol] + L-lysine [periplasm] | several | - | - | -
L-lysine diffusion extracellular to periplasm | L-lysine [extracellular space] <=> L-lysine [periplasm] | several | - | - | -
1,5-Diaminopentane (cadaverine) export, periplasmatic | 1,5-Diaminopentane [cytosol] => 1,5-Diaminopentane [periplasm] | several | - | - | -
1-hydroxy S-ibuprofen-glucuronide diffusion extracellular to periplasm | 1-hydroxy S-ibuprofen-glucuronide [extracellular space] <=> 1-hydroxy S-ibuprofen-glucuronide [periplasm] | several | - | - | -
Glucuronate transport in via proton symport (in),1-hydroxy S-ibuprofen-glucuronide, periplasmatic | 1-hydroxy S-ibuprofen-glucuronide [periplasm] + H+ [periplasm] => 1-hydroxy S-ibuprofen-glucuronide [cytosol] + H+ [cytosol] | several | - | - | -
beta-glucuronidase reaction product export,1-hydroxy S-ibuprofen, periplasmatic | 1-hydroxy S-ibuprofen [cytosol] => 1-hydroxy S-ibuprofen [periplasm] | several | - | - | -
1-hydroxy S-ibuprofen diffusion extracellular to periplasm | 1-hydroxy S-ibuprofen [extracellular space] <=> 1-hydroxy S-ibuprofen [periplasm] | several | - | - | -
1-OH-midazolam-glucuronide diffusion extracellular to periplasm | 1-OH-midazolam-glucuronide [extracellular space] <=> 1-OH-midazolam-glucuronide [periplasm] | several | - | - | -
Glucuronate transport in via proton symport 1-OH-midazolam-glucuronide, periplasmatic | 1-OH-midazolam-glucuronide [periplasm] + H+ [periplasm] => 1-OH-midazolam-glucuronide [cytosol] + H+ [cytosol] | several | - | - | -
beta-glucuronidase reaction product export 1-OH-midazolam, periplasmatic | 1-OH-midazolam [cytosol] => 1-OH-midazolam [periplasm] | several | - | - | -
1-OH-midazolam diffusion extracellular to periplasm | 1-OH-midazolam [extracellular space] <=> 1-OH-midazolam [periplasm] | several | - | - | -
2-Dehydro-3-deoxy-D-gluconate diffusion extracellular to periplasm | 2-Dehydro-3-deoxy-D-gluconate [extracellular space] <=> 2-Dehydro-3-deoxy-D-gluconate [periplasm] | several | - | - | -
2-dehydro-3-deoxy-D-gluconate transport via proton symport, reversible, periplasmatic | 2-Dehydro-3-deoxy-D-gluconate [periplasm] + H+ [periplasm] <=> 2-Dehydro-3-deoxy-D-gluconate [cytosol] + H+ [cytosol] | several | - | - | -
2-Demethylmenaquinone 8 diffusion extracellular to periplasm | 2-Demethylmenaquinone 8 [extracellular space] <=> 2-Demethylmenaquinone 8 [periplasm] | several | - | - | -
2-Demethylmenaquinone 8 uptake via ABC transporter, periplasmatic | 2-Demethylmenaquinone 8 [periplasm] + ATP [cytosol] + H2O [cytosol] => 2-Demethylmenaquinone 8 [cytosol] + ADP [cytosol] + H+ [cytosol] + phosphate [cytosol] | several | - | - | -
2-hydroxy-atorvastatin-acyl-glucuronide diffusion extracellular to periplasm | 2-hydroxy-atorvastatin-acyl-glucuronide [extracellular space] <=> 2-hydroxy-atorvastatin-acyl-glucuronide [periplasm] | several | - | - | -
Glucuronate transport in via proton symport 2-hydroxy-atorvastatin-acyl-glucuronide, periplasmatic | 2-hydroxy-atorvastatin-acyl-glucuronide [periplasm] + H+ [periplasm] => 2-hydroxy-atorvastatin-acyl-glucuronide [cytosol] + H+ [cytosol] | several | - | - | -
beta-glucuronidase reaction product export 2-hydroxy-atorvastatin-acid / ortho-hydroxy-atorvastatin acid, periplasmatic | 2-hydroxy-atorvastatin-acid / ortho-hydroxy-atorvastatin acid [cytosol] => 2-hydroxy-atorvastatin-acid / ortho-hydroxy-atorvastatin acid [periplasm] | several | - | - | -
2-hydroxy-atorvastatin-acid / ortho-hydroxy-atorvastatin acid diffusion extracellular to periplasm | 2-hydroxy-atorvastatin-acid / ortho-hydroxy-atorvastatin acid [extracellular space] <=> 2-hydroxy-atorvastatin-acid / ortho-hydroxy-atorvastatin acid [periplasm] | several | - | - | -
2-hydroxy-atorvastatin-lactone-glucuronide diffusion extracellular to periplasm | 2-hydroxy-atorvastatin-lactone-glucuronide [extracellular space] <=> 2-hydroxy-atorvastatin-lactone-glucuronide [periplasm] | several | - | - | -
Glucuronate transport in via proton symport 2-hydroxy-atorvastatin-lactone-glucuronide, periplasmatic | 2-hydroxy-atorvastatin-lactone-glucuronide [periplasm] + H+ [periplasm] => 2-hydroxy-atorvastatin-lactone-glucuronide [cytosol] + H+ [cytosol] | several | - | - | -
beta-glucuronidase reaction product export 2-hydroxy-atorvastatin-lactone / ortho-hydroxy-atorvastatin lactone, periplasmatic | 2-hydroxy-atorvastatin-lactone / ortho-hydroxy-atorvastatin lactone [cytosol] => 2-hydroxy-atorvastatin-lactone / ortho-hydroxy-atorvastatin lactone [periplasm] | several | - | - | -
2-hydroxy-atorvastatin-lactone / ortho-hydroxy-atorvastatin lactone diffusion extracellular to periplasm | 2-hydroxy-atorvastatin-lactone / ortho-hydroxy-atorvastatin lactone [extracellular space] <=> 2-hydroxy-atorvastatin-lactone / ortho-hydroxy-atorvastatin lactone [periplasm] | several | - | - | -
2-hydroxy S-ibuprofen-glucuronide diffusion extracellular to periplasm | 2-hydroxy S-ibuprofen-glucuronide [extracellular space] <=> 2-hydroxy S-ibuprofen-glucuronide [periplasm] | several | - | - | -
Glucuronate transport in via proton symport (in),2-hydroxy S-ibuprofen-glucuronide, periplasmatic | 2-hydroxy S-ibuprofen-glucuronide [periplasm] + H+ [periplasm] => 2-hydroxy S-ibuprofen-glucuronide [cytosol] + H+ [cytosol] | several | - | - | -
beta-glucuronidase reaction product export,2-hydroxy-S-ibuprofen, periplasmatic | 2-hydroxy-S-ibuprofen [cytosol] => 2-hydroxy-S-ibuprofen [periplasm] | several | - | - | -
2-hydroxy-S-ibuprofen diffusion extracellular to periplasm | 2-hydroxy-S-ibuprofen [extracellular space] <=> 2-hydroxy-S-ibuprofen [periplasm] | several | - | - | -
2-Hydroxy Carbamazepine Glucuronide diffusion extracellular to periplasm | 2-Hydroxy Carbamazepine Glucuronide [extracellular space] <=> 2-Hydroxy Carbamazepine Glucuronide [periplasm] | several | - | - | -
Glucuronate transport in via proton symport 2-Hydroxy Carbamazepine Glucuronide, periplasmatic | 2-Hydroxy Carbamazepine Glucuronide [periplasm] + H+ [periplasm] => 2-Hydroxy Carbamazepine Glucuronide [cytosol] + H+ [cytosol] | several | - | - | -
beta-glucuronidase reaction product export 2-Hydroxycarbamazepine, periplasmatic | 2-Hydroxycarbamazepine [cytosol] => 2-Hydroxycarbamazepine [periplasm] | several | - | - | -
2-Hydroxycarbamazepine diffusion extracellular to periplasm | 2-Hydroxycarbamazepine [extracellular space] <=> 2-Hydroxycarbamazepine [periplasm] | several | - | - | -
2-Hydroxymetronidazole Glucuronide diffusion extracellular to periplasm | 2-Hydroxymetronidazole Glucuronide [extracellular space] <=> 2-Hydroxymetronidazole Glucuronide [periplasm] | several | - | - | -
Glucuronate transport in via proton symport 2-Hydroxymetronidazole Glucuronide, periplasmatic | 2-Hydroxymetronidazole Glucuronide [periplasm] + H+ [periplasm] => 2-Hydroxymetronidazole Glucuronide [cytosol] + H+ [cytosol] | several | - | - | -
beta-glucuronidase reaction product export 2-Hydroxymetronidazole, periplasmatic | 2-Hydroxymetronidazole [cytosol] => 2-Hydroxymetronidazole [periplasm] | several | - | - | -
2-Hydroxymetronidazole diffusion extracellular to periplasm | 2-Hydroxymetronidazole [extracellular space] <=> 2-Hydroxymetronidazole [periplasm] | several | - | - | -
(3,4-dihydroxyphenyl)acetate diffusion extracellular to periplasm | (3,4-dihydroxyphenyl)acetate [extracellular space] <=> (3,4-dihydroxyphenyl)acetate [periplasm] | several | - | - | -
(3,4-dihydroxyphenyl)acetate transport in via proton symport reversible, periplasmatic | (3,4-dihydroxyphenyl)acetate [periplasm] + H+ [periplasm] <=> (3,4-dihydroxyphenyl)acetate [cytosol] + H+ [cytosol] | several | - | - | -
L-dopa diffusion extracellular to periplasm | L-dopa [extracellular space] <=> L-dopa [periplasm] | several | - | - | -
L-Dopa/Dopamine antiport, periplasmatic | L-dopa [periplasm] + Dopamine [cytosol] <=> L-dopa [cytosol] + Dopamine [periplasm] | several | - | - | -
Dopamine diffusion extracellular to periplasm | Dopamine [extracellular space] <=> Dopamine [periplasm] | several | - | - | -
3-hydroxy S-ibuprofen-glucuronide diffusion extracellular to periplasm | 3-hydroxy S-ibuprofen-glucuronide [extracellular space] <=> 3-hydroxy S-ibuprofen-glucuronide [periplasm] | several | - | - | -
Glucuronate transport in via proton symport (in),3-hydroxy S-ibuprofen-glucuronide, periplasmatic | 3-hydroxy S-ibuprofen-glucuronide [periplasm] + H+ [periplasm] => 3-hydroxy S-ibuprofen-glucuronide [cytosol] + H+ [cytosol] | several | - | - | -
beta-glucuronidase reaction product export,3-hydroxy S-ibuprofen, periplasmatic | 3-hydroxy S-ibuprofen [cytosol] => 3-hydroxy S-ibuprofen [periplasm] | several | - | - | -
3-hydroxy S-ibuprofen diffusion extracellular to periplasm | 3-hydroxy S-ibuprofen [extracellular space] <=> 3-hydroxy S-ibuprofen [periplasm] | several | - | - | -
3-Hydroxyphenylacetate diffusion extracellular to periplasm | 3-Hydroxyphenylacetate [extracellular space] <=> 3-Hydroxyphenylacetate [periplasm] | several | - | - | -
3-Hydroxyphenylacetate transport in via proton symport reversible, periplasmatic | 3-Hydroxyphenylacetate [periplasm] + H+ [periplasm] <=> 3-Hydroxyphenylacetate [cytosol] + H+ [cytosol] | several | - | - | -
beta-glucuronidase reaction product export 3-methoxy-acetaminophen, periplasmatic | 3-methoxy-acetaminophen [cytosol] => 3-methoxy-acetaminophen [periplasm] | several | - | - | -
3-methoxy-acetaminophen diffusion extracellular to periplasm | 3-methoxy-acetaminophen [extracellular space] <=> 3-methoxy-acetaminophen [periplasm] | several | - | - | -
3-Hydroxy Carbamazepine Glucuronide diffusion extracellular to periplasm | 3-Hydroxy Carbamazepine Glucuronide [extracellular space] <=> 3-Hydroxy Carbamazepine Glucuronide [periplasm] | several | - | - | -
Glucuronate transport in via proton symport 3-Hydroxy Carbamazepine Glucuronide, periplasmatic | 3-Hydroxy Carbamazepine Glucuronide [periplasm] + H+ [periplasm] => 3-Hydroxy Carbamazepine Glucuronide [cytosol] + H+ [cytosol] | several | - | - | -
beta-glucuronidase reaction product export 3-Hydroxycarbamazepine, periplasmatic | 3-Hydroxycarbamazepine [cytosol] => 3-Hydroxycarbamazepine [periplasm] | several | - | - | -
3-Hydroxycarbamazepine diffusion extracellular to periplasm | 3-Hydroxycarbamazepine [extracellular space] <=> 3-Hydroxycarbamazepine [periplasm] | several | - | - | -
3-Hydroxydesloratadine Glucuronide diffusion extracellular to periplasm | 3-Hydroxydesloratadine Glucuronide [extracellular space] <=> 3-Hydroxydesloratadine Glucuronide [periplasm] | several | - | - | -
Glucuronate transport in via proton symport 3-Hydroxydesloratadine Glucuronide, periplasmatic | 3-Hydroxydesloratadine Glucuronide [periplasm] + H+ [periplasm] => 3-Hydroxydesloratadine Glucuronide [cytosol] + H+ [cytosol] | several | - | - | -
beta-glucuronidase reaction product export 3-Hydroxydesloratadine, periplasmatic | 3-Hydroxydesloratadine [cytosol] => 3-Hydroxydesloratadine [periplasm] | several | - | - | -
3-Hydroxydesloratadine diffusion extracellular to periplasm | 3-Hydroxydesloratadine [extracellular space] <=> 3-Hydroxydesloratadine [periplasm] | several | - | - | -
3-Hydroxy N-Desethylamiodarone Glucuronide (3-Hydroxy_MDEA_Glc) (M15) diffusion extracellular to periplasm | 3-Hydroxy N-Desethylamiodarone Glucuronide (3-Hydroxy_MDEA_Glc) (M15) [extracellular space] <=> 3-Hydroxy N-Desethylamiodarone Glucuronide (3-Hydroxy_MDEA_Glc) (M15) [periplasm] | several | - | - | -
Glucuronate transport in via proton symport 3-Hydroxy N-Desethylamiodarone Glucuronide (3-Hydroxy_MDEA_Glc) (M15), periplasmatic | 3-Hydroxy N-Desethylamiodarone Glucuronide (3-Hydroxy_MDEA_Glc) (M15) [periplasm] + H+ [periplasm] => 3-Hydroxy N-Desethylamiodarone Glucuronide (3-Hydroxy_MDEA_Glc) (M15) [cytosol] + H+ [cytosol] | several | - | - | -
beta-glucuronidase reaction product export 3-Hydroxy N-Desethylamiodarone (3-Hydroxy_MDEA) (M8), periplasmatic | 3-Hydroxy N-Desethylamiodarone (3-Hydroxy_MDEA) (M8) [cytosol] => 3-Hydroxy N-Desethylamiodarone (3-Hydroxy_MDEA) (M8) [periplasm] | several | - | - | -
3-Hydroxy N-Desethylamiodarone (3-Hydroxy_MDEA) (M8) diffusion extracellular to periplasm | 3-Hydroxy N-Desethylamiodarone (3-Hydroxy_MDEA) (M8) [extracellular space] <=> 3-Hydroxy N-Desethylamiodarone (3-Hydroxy_MDEA) (M8) [periplasm] | several | - | - | -
3-Hydroxymorphinan O-Glucuronide diffusion extracellular to periplasm | 3-Hydroxymorphinan O-Glucuronide [extracellular space] <=> 3-Hydroxymorphinan O-Glucuronide [periplasm] | several | - | - | -
Glucuronate transport in via proton symport 3-Hydroxymorphinan O-Glucuronide, periplasmatic | 3-Hydroxymorphinan O-Glucuronide [periplasm] + H+ [periplasm] => 3-Hydroxymorphinan O-Glucuronide [cytosol] + H+ [cytosol] | several | - | - | -
beta-glucuronidase reaction product export 3-Hydroxymorphinan, periplasmatic | 3-Hydroxymorphinan [cytosol] => 3-Hydroxymorphinan [periplasm] | several | - | - | -
3-Hydroxymorphinan diffusion extracellular to periplasm | 3-Hydroxymorphinan [extracellular space] <=> 3-Hydroxymorphinan [periplasm] | several | - | - | -
4-Aminobutanoate diffusion extracellular to periplasm | 4-Aminobutanoate [extracellular space] <=> 4-Aminobutanoate [periplasm] | several | - | - | -
Transport of 4-Aminobutyrate  via Proton Symport, Reversible, periplasmatic | 4-Aminobutanoate [periplasm] + H+ [periplasm] <=> 4-Aminobutanoate [cytosol] + H+ [cytosol] | several | - | - | -
4-Dehydroxytempol 1-O-Glucuronide diffusion extracellular to periplasm | 4-Dehydroxytempol 1-O-Glucuronide [extracellular space] <=> 4-Dehydroxytempol 1-O-Glucuronide [periplasm] | several | - | - | -
Glucuronate transport in via proton symport 4-Dehydroxytempol 1-O-Glucuronide, periplasmatic | 4-Dehydroxytempol 1-O-Glucuronide [periplasm] + H+ [periplasm] => 4-Dehydroxytempol 1-O-Glucuronide [cytosol] + H+ [cytosol] | several | - | - | -
beta-glucuronidase reaction product export 4-Dehydroxytempol, periplasmatic | 4-Dehydroxytempol [cytosol] => 4-Dehydroxytempol [periplasm] | several | - | - | -
4-Dehydroxytempol diffusion extracellular to periplasm | 4-Dehydroxytempol [extracellular space] <=> 4-Dehydroxytempol [periplasm] | several | - | - | -
4-OH-midazolam-glucuronide diffusion extracellular to periplasm | 4-OH-midazolam-glucuronide [extracellular space] <=> 4-OH-midazolam-glucuronide [periplasm] | several | - | - | -
Glucuronate transport in via proton symport 4-OH-midazolam-glucuronide, periplasmatic | 4-OH-midazolam-glucuronide [periplasm] + H+ [periplasm] => 4-OH-midazolam-glucuronide [cytosol] + H+ [cytosol] | several | - | - | -
beta-glucuronidase reaction product export 4-OH-midazolam, periplasmatic | 4-OH-midazolam [cytosol] => 4-OH-midazolam [periplasm] | several | - | - | -
4-OH-midazolam diffusion extracellular to periplasm | 4-OH-midazolam [extracellular space] <=> 4-OH-midazolam [periplasm] | several | - | - | -
4-Hydroxydiclofenac Glucuronide diffusion extracellular to periplasm | 4-Hydroxydiclofenac Glucuronide [extracellular space] <=> 4-Hydroxydiclofenac Glucuronide [periplasm] | several | - | - | -
Glucuronate transport in via proton symport 4-Hydroxydiclofenac Glucuronide, periplasmatic | 4-Hydroxydiclofenac Glucuronide [periplasm] + H+ [periplasm] => 4-Hydroxydiclofenac Glucuronide [cytosol] + H+ [cytosol] | several | - | - | -
beta-glucuronidase reaction product export 4-Hydroxydiclofenac, periplasmatic | 4-Hydroxydiclofenac [cytosol] => 4-Hydroxydiclofenac [periplasm] | several | - | - | -
4-Hydroxydiclofenac diffusion extracellular to periplasm | 4-Hydroxydiclofenac [extracellular space] <=> 4-Hydroxydiclofenac [periplasm] | several | - | - | -
4-Hydroxybenzyl Ketoprofen Glucuronide diffusion extracellular to periplasm | 4-Hydroxybenzyl Ketoprofen Glucuronide [extracellular space] <=> 4-Hydroxybenzyl Ketoprofen Glucuronide [periplasm] | several | - | - | -
Glucuronate transport in via proton symport 4-Hydroxybenzyl Ketoprofen Glucuronide, periplasmatic | 4-Hydroxybenzyl Ketoprofen Glucuronide [periplasm] + H+ [periplasm] => 4-Hydroxybenzyl Ketoprofen Glucuronide [cytosol] + H+ [cytosol] | several | - | - | -
beta-glucuronidase reaction product export 4-Hydroxybenzyl Ketoprofen, periplasmatic | 4-Hydroxybenzyl Ketoprofen [cytosol] => 4-Hydroxybenzyl Ketoprofen [periplasm] | several | - | - | -
4-Hydroxybenzyl Ketoprofen diffusion extracellular to periplasm | 4-Hydroxybenzyl Ketoprofen [extracellular space] <=> 4-Hydroxybenzyl Ketoprofen [periplasm] | several | - | - | -
4-Hydroxy Levamisole Glucuronide diffusion extracellular to periplasm | 4-Hydroxy Levamisole Glucuronide [extracellular space] <=> 4-Hydroxy Levamisole Glucuronide [periplasm] | several | - | - | -
Glucuronate transport in via proton symport 4-Hydroxy Levamisole Glucuronide, periplasmatic | 4-Hydroxy Levamisole Glucuronide [periplasm] + H+ [periplasm] => 4-Hydroxy Levamisole Glucuronide [cytosol] + H+ [cytosol] | several | - | - | -
beta-glucuronidase reaction product export 4-Hydroxy Levamisole (M1), periplasmatic | 4-Hydroxy Levamisole (M1) [cytosol] => 4-Hydroxy Levamisole (M1) [periplasm] | several | - | - | -
4-Hydroxy Levamisole (M1) diffusion extracellular to periplasm | 4-Hydroxy Levamisole (M1) [extracellular space] <=> 4-Hydroxy Levamisole (M1) [periplasm] | several | - | - | -
4-Hydroxymethamphetamine Glucuronide diffusion extracellular to periplasm | 4-Hydroxymethamphetamine Glucuronide [extracellular space] <=> 4-Hydroxymethamphetamine Glucuronide [periplasm] | several | - | - | -
Glucuronate transport in via proton symport 4-Hydroxymethamphetamine Glucuronide, periplasmatic | 4-Hydroxymethamphetamine Glucuronide [periplasm] + H+ [periplasm] => 4-Hydroxymethamphetamine Glucuronide [cytosol] + H+ [cytosol] | several | - | - | -
beta-glucuronidase reaction product export 4-Hydroxymethamphetamine, periplasmatic | 4-Hydroxymethamphetamine [cytosol] => 4-Hydroxymethamphetamine [periplasm] | several | - | - | -
4-Hydroxymethamphetamine diffusion extracellular to periplasm | 4-Hydroxymethamphetamine [extracellular space] <=> 4-Hydroxymethamphetamine [periplasm] | several | - | - | -
4-Hydroxypropranolol Glucuronide diffusion extracellular to periplasm | 4-Hydroxypropranolol Glucuronide [extracellular space] <=> 4-Hydroxypropranolol Glucuronide [periplasm] | several | - | - | -
Glucuronate transport in via proton symport 4-Hydroxypropranolol Glucuronide, periplasmatic | 4-Hydroxypropranolol Glucuronide [periplasm] + H+ [periplasm] => 4-Hydroxypropranolol Glucuronide [cytosol] + H+ [cytosol] | several | - | - | -
beta-glucuronidase reaction product export 4-Hydroxypropanolol, periplasmatic | 4-Hydroxypropanolol [cytosol] => 4-Hydroxypropanolol [periplasm] | several | - | - | -
4-Hydroxypropanolol diffusion extracellular to periplasm | 4-Hydroxypropanolol [extracellular space] <=> 4-Hydroxypropanolol [periplasm] | several | - | - | -
4-Hydroxy Triazolam Glucuronide diffusion extracellular to periplasm | 4-Hydroxy Triazolam Glucuronide [extracellular space] <=> 4-Hydroxy Triazolam Glucuronide [periplasm] | several | - | - | -
Glucuronate transport in via proton symport 4-Hydroxy Triazolam Glucuronide, periplasmatic | 4-Hydroxy Triazolam Glucuronide [periplasm] + H+ [periplasm] => 4-Hydroxy Triazolam Glucuronide [cytosol] + H+ [cytosol] | several | - | - | -
beta-glucuronidase reaction product export 4-Hydroxytriazolam, periplasmatic | 4-Hydroxytriazolam [cytosol] => 4-Hydroxytriazolam [periplasm] | several | - | - | -
4-Hydroxytriazolam diffusion extracellular to periplasm | 4-Hydroxytriazolam [extracellular space] <=> 4-Hydroxytriazolam [periplasm] | several | - | - | -
4-Hydroxyvoriconazole Glucuronide diffusion extracellular to periplasm | 4-Hydroxyvoriconazole Glucuronide [extracellular space] <=> 4-Hydroxyvoriconazole Glucuronide [periplasm] | several | - | - | -
Glucuronate transport in via proton symport 4-Hydroxyvoriconazole Glucuronide, periplasmatic | 4-Hydroxyvoriconazole Glucuronide [periplasm] + H+ [periplasm] => 4-Hydroxyvoriconazole Glucuronide [cytosol] + H+ [cytosol] | several | - | - | -
beta-glucuronidase reaction product export 4-Hydroxyvoriconazole, periplasmatic | 4-Hydroxyvoriconazole [cytosol] => 4-Hydroxyvoriconazole [periplasm] | several | - | - | -
4-Hydroxyvoriconazole diffusion extracellular to periplasm | 4-Hydroxyvoriconazole [extracellular space] <=> 4-Hydroxyvoriconazole [periplasm] | several | - | - | -
5-aminosalicylic acid (Mesalamine) diffusion extracellular to periplasm | 5-Aminosalicylic Acid (Mesalamine) [extracellular space] <=> 5-Aminosalicylic Acid (Mesalamine) [periplasm] | several | - | - | -
5-aminosalicylic acid permease, periplasmatic | 5-Aminosalicylic Acid (Mesalamine) [periplasm] <=> 5-Aminosalicylic Acid (Mesalamine) [cytosol] | several | - | - | -
5-Fluorouracil diffusion extracellular to periplasm | 5-Fluorouracil [extracellular space] <=> 5-Fluorouracil [periplasm] | several | - | - | -
5-Fluorouracil transport via Faciliated Diffusion, periplasmatic | 5-Fluorouracil [periplasm] <=> 5-Fluorouracil [cytosol] | several | - | - | -
5-hydroxy-fluvastatin-glucuronide diffusion extracellular to periplasm | 5-hydroxy-fluvastatin-glucuronide [extracellular space] <=> 5-hydroxy-fluvastatin-glucuronide [periplasm] | several | - | - | -
Glucuronate transport in via proton symport 5-hydroxy-fluvastatin-glucuronide, periplasmatic | 5-hydroxy-fluvastatin-glucuronide [periplasm] + H+ [periplasm] => 5-hydroxy-fluvastatin-glucuronide [cytosol] + H+ [cytosol] | several | - | - | -
beta-glucuronidase reaction product export 5-hydroxy-fluvastatin, periplasmatic | 5-hydroxy-fluvastatin [cytosol] => 5-hydroxy-fluvastatin [periplasm] | several | - | - | -
5-hydroxy-fluvastatin diffusion extracellular to periplasm | 5-hydroxy-fluvastatin [extracellular space] <=> 5-hydroxy-fluvastatin [periplasm] | several | - | - | -
5-Hydroxy-Sulfapyridine-O-Glucuronide diffusion extracellular to periplasm | 5-Hydroxy-Sulfapyridine-O-Glucuronide [extracellular space] <=> 5-Hydroxy-Sulfapyridine-O-Glucuronide [periplasm] | several | - | - | -
Glucuronate transport in via proton symport 5-Hydroxy-Sulfapyridine-O-Glucuronide, periplasmatic | 5-Hydroxy-Sulfapyridine-O-Glucuronide [periplasm] + H+ [periplasm] => 5-Hydroxy-Sulfapyridine-O-Glucuronide [cytosol] + H+ [cytosol] | several | - | - | -
beta-glucuronidase reaction product export 5-Hydroxy-Sulfapyridine, periplasmatic | 5-Hydroxy-Sulfapyridine [cytosol] => 5-Hydroxy-Sulfapyridine [periplasm] | several | - | - | -
5-Hydroxy-Sulfapyridine diffusion extracellular to periplasm | 5-Hydroxy-Sulfapyridine [extracellular space] <=> 5-Hydroxy-Sulfapyridine [periplasm] | several | - | - | -
6-beta-OH-gliclazide-glucuronide diffusion extracellular to periplasm | 6-beta-OH-gliclazide-glucuronide [extracellular space] <=> 6-beta-OH-gliclazide-glucuronide [periplasm] | several | - | - | -
Glucuronate transport in via proton symport 6-beta-OH-gliclazide-glucuronide, periplasmatic | 6-beta-OH-gliclazide-glucuronide [periplasm] + H+ [periplasm] => 6-beta-OH-gliclazide-glucuronide [cytosol] + H+ [cytosol] | several | - | - | -
beta-glucuronidase reaction product export 6-beta-OH-gliclazide, periplasmatic | 6-beta-OH-gliclazide [cytosol] => 6-beta-OH-gliclazide [periplasm] | several | - | - | -
6-beta-OH-gliclazide diffusion extracellular to periplasm | 6-beta-OH-gliclazide [extracellular space] <=> 6-beta-OH-gliclazide [periplasm] | several | - | - | -
6-hydroxy-fluvastatin-glucuronide diffusion extracellular to periplasm | 6-hydroxy-fluvastatin-glucuronide [extracellular space] <=> 6-hydroxy-fluvastatin-glucuronide [periplasm] | several | - | - | -
Glucuronate transport in via proton symport 6-hydroxy-fluvastatin-glucuronide, periplasmatic | 6-hydroxy-fluvastatin-glucuronide [periplasm] + H+ [periplasm] => 6-hydroxy-fluvastatin-glucuronide [cytosol] + H+ [cytosol] | several | - | - | -
beta-glucuronidase reaction product export 6-hydroxy-fluvastatin, periplasmatic | 6-hydroxy-fluvastatin [cytosol] => 6-hydroxy-fluvastatin [periplasm] | several | - | - | -
6-hydroxy-fluvastatin diffusion extracellular to periplasm | 6-hydroxy-fluvastatin [extracellular space] <=> 6-hydroxy-fluvastatin [periplasm] | several | - | - | -
7-Aminoclonazepam diffusion extracellular to periplasm | 7-Aminoclonazepam [extracellular space] <=> 7-Aminoclonazepam [periplasm] | several | - | - | -
7-beta-OH-gliclazide-glucuronide diffusion extracellular to periplasm | 7-beta-OH-gliclazide-glucuronide [extracellular space] <=> 7-beta-OH-gliclazide-glucuronide [periplasm] | several | - | - | -
Glucuronate transport in via proton symport (in),7-beta-OH-gliclazide-glucuronide, periplasmatic | 7-beta-OH-gliclazide-glucuronide [periplasm] + H+ [periplasm] => 7-beta-OH-gliclazide-glucuronide [cytosol] + H+ [cytosol] | several | - | - | -
beta-glucuronidase reaction product export,7-beta-OH-gliclazide, periplasmatic | 7-beta-OH-gliclazide [cytosol] => 7-beta-OH-gliclazide [periplasm] | several | - | - | -
7-beta-OH-gliclazide diffusion extracellular to periplasm | 7-beta-OH-gliclazide [extracellular space] <=> 7-beta-OH-gliclazide [periplasm] | several | - | - | -
7-hydroxy-Efavirenz Glucuronide diffusion extracellular to periplasm | 7-hydroxy-Efavirenz Glucuronide [extracellular space] <=> 7-hydroxy-Efavirenz Glucuronide [periplasm] | several | - | - | -
Glucuronate transport in via proton symport 7-hydroxy-Efavirenz Glucuronide, periplasmatic | 7-hydroxy-Efavirenz Glucuronide [periplasm] + H+ [periplasm] => 7-hydroxy-Efavirenz Glucuronide [cytosol] + H+ [cytosol] | several | - | - | -
beta-glucuronidase reaction product export 7-hydroxy-Efavirenz, periplasmatic | 7-hydroxy-Efavirenz [cytosol] => 7-hydroxy-Efavirenz [periplasm] | several | - | - | -
7-hydroxy-Efavirenz diffusion extracellular to periplasm | 7-hydroxy-Efavirenz [extracellular space] <=> 7-hydroxy-Efavirenz [periplasm] | several | - | - | -
8,14-Dihydroxyefavirenz Glucuronide diffusion extracellular to periplasm | 8,14-Dihydroxyefavirenz Glucuronide [extracellular space] <=> 8,14-Dihydroxyefavirenz Glucuronide [periplasm] | several | - | - | -
Glucuronate transport in via proton symport 8 14-Dihydroxyefavirenz Glucuronide, periplasmatic | 8,14-Dihydroxyefavirenz Glucuronide [periplasm] + H+ [periplasm] => 8,14-Dihydroxyefavirenz Glucuronide [cytosol] + H+ [cytosol] | several | - | - | -
beta-glucuronidase reaction product export 8 14-Dihydroxyefavirenz, periplasmatic | 8,14-Dihydroxyefavirenz [cytosol] => 8,14-Dihydroxyefavirenz [periplasm] | several | - | - | -
8,14-Dihydroxyefavirenz diffusion extracellular to periplasm | 8,14-Dihydroxyefavirenz [extracellular space] <=> 8,14-Dihydroxyefavirenz [periplasm] | several | - | - | -
8-hydroxy-Efavirenz Glucuronide diffusion extracellular to periplasm | 8-hydroxy-Efavirenz Glucuronide [extracellular space] <=> 8-hydroxy-Efavirenz Glucuronide [periplasm] | several | - | - | -
Glucuronate transport in via proton symport 8-hydroxy-Efavirenz Glucuronide, periplasmatic | 8-hydroxy-Efavirenz Glucuronide [periplasm] + H+ [periplasm] => 8-hydroxy-Efavirenz Glucuronide [cytosol] + H+ [cytosol] | several | - | - | -
beta-glucuronidase reaction product export 8-hydroxy-Efavirenz, periplasmatic | 8-hydroxy-Efavirenz [cytosol] => 8-hydroxy-Efavirenz [periplasm] | several | - | - | -
8-hydroxy-Efavirenz diffusion extracellular to periplasm | 8-hydroxy-Efavirenz [extracellular space] <=> 8-hydroxy-Efavirenz [periplasm] | several | - | - | -
N-Acetyl-5-Aminosalicylic Acid permease, periplasmatic | N-Acetyl-5-Aminosalicylic Acid [cytosol] <=> N-Acetyl-5-Aminosalicylic Acid [periplasm] | several | - | - | -
N-Acetyl-5-Aminosalicylic Acid diffusion extracellular to periplasm | N-Acetyl-5-Aminosalicylic Acid [extracellular space] <=> N-Acetyl-5-Aminosalicylic Acid [periplasm] | several | - | - | -
acetaldehyde diffusion extracellular to periplasm | Acetaldehyde [extracellular space] <=> Acetaldehyde [periplasm] | several | - | - | -
Acetaldehyde Reversible Transport, periplasmatic | Acetaldehyde [periplasm] <=> Acetaldehyde [cytosol] | several | - | - | -
N-acetyl-D-glucosamine diffusion extracellular to periplasm | N-acetyl-D-glucosamine [extracellular space] <=> N-acetyl-D-glucosamine [periplasm] | several | - | - | -
N-acetylglucosamine transport via proton symport irreversible, periplasmatic | N-acetyl-D-glucosamine [periplasm] + H+ [periplasm] => N-acetyl-D-glucosamine [cytosol] + H+ [cytosol] | several | - | - | -
N-Acetyl-D-glucosamine transport via PEP:Pyr PTS, periplasmatic | N-acetyl-D-glucosamine [periplasm] + Phosphoenolpyruvate [cytosol] => N-acetyl-D-glucosamine 6-phosphate(2-) [cytosol] + Pyruvate [cytosol] | several | - | - | -
Transport of Pyruvate Reversible via Proton Symport, periplasmatic | H+ [periplasm] + Pyruvate [periplasm] <=> H+ [cytosol] + Pyruvate [cytosol] | several | - | - | -
N-Acetylisoniazid permease, periplasmatic | N-Acetylisoniazid [cytosol] <=> N-Acetylisoniazid [periplasm] | several | - | - | -
N-Acetylisoniazid diffusion extracellular to periplasm | N-Acetylisoniazid [extracellular space] <=> N-Acetylisoniazid [periplasm] | several | - | - | -
Acetaminophen glucuronide diffusion extracellular to periplasm | Acetaminophen glucuronide [extracellular space] <=> Acetaminophen glucuronide [periplasm] | several | - | - | -
Glucuronate transport in via proton symport Acetaminophen glucuronide, periplasmatic | Acetaminophen glucuronide [periplasm] + H+ [periplasm] => Acetaminophen glucuronide [cytosol] + H+ [cytosol] | several | - | - | -
Acetaminophen Glucuronide diffusion extracellular to periplasm | Acetaminophen Glucuronide [extracellular space] <=> Acetaminophen Glucuronide [periplasm] | several | - | - | -
Glucuronate transport in via proton symport Acetaminophen Glucuronide, periplasmatic | Acetaminophen Glucuronide [periplasm] + H+ [periplasm] => Acetaminophen Glucuronide [cytosol] + H+ [cytosol] | several | - | - | -
beta-glucuronidase reaction product export Acetaminophen, periplasmatic | acetaminophen/ paracetamol [cytosol] => acetaminophen/ paracetamol [periplasm] | several | - | - | -
acetaminophen/ paracetamol diffusion extracellular to periplasm | acetaminophen/ paracetamol [extracellular space] <=> acetaminophen/ paracetamol [periplasm] | several | - | - | -
N-acetylneuraminate diffusion extracellular to periplasm | N-acetylneuraminate [extracellular space] <=> N-acetylneuraminate [periplasm] | several | - | - | -
N-acetylneuraminic acid uptake via ABC transporter, periplasmatic | N-acetylneuraminate [periplasm] + ATP [cytosol] + H2O [cytosol] => N-acetylneuraminate [cytosol] + ADP [cytosol] + H+ [cytosol] + phosphate [cytosol] | several | - | - | -
Acetyl 4-Aminobenzoylglycine Glucuronide diffusion extracellular to periplasm | Acetyl 4-Aminobenzoylglycine Glucuronide [extracellular space] <=> Acetyl 4-Aminobenzoylglycine Glucuronide [periplasm] | several | - | - | -
Glucuronate transport in via proton symport Acetyl 4-Aminobenzoylglycine Glucuronide, periplasmatic | Acetyl 4-Aminobenzoylglycine Glucuronide [periplasm] + H+ [periplasm] => Acetyl 4-Aminobenzoylglycine Glucuronide [cytosol] + H+ [cytosol] | several | - | - | -
beta-glucuronidase reaction product export Acetyl 4-Aminobenzoylglycine, periplasmatic | Acetyl 4-Aminobenzoylglycine [cytosol] => Acetyl 4-Aminobenzoylglycine [periplasm] | several | - | - | -